One subsystem of Gut microbiome atlas model msp_0115c, a genome-scale metabolic model of Lachnoclostridium phytofermentans 2 (metagenomic species pangenome msp_0115c): 5 reactions.
The model file names no subsystems; reactions are grouped by the subsystem or pathway that their identifiers have in BiGG, VMH, KEGG or MetaCyc, so a group may be only a fragment of its pathway.

1. L-Lysine 2,3-aminomutase, EC 5.4.3.2
   L-Lysine ⇌ L-beta-Lysine  (cytosol)

2. L-Lysine carboxy-lyase, EC 4.1.1.18
   L-Lysine + H+ → CO2 + Cadaverine  (cytosol)

3. Butanoyl-CoA:(acceptor) 2,3-oxidoreductase, EC 1.3.1.44, 1.3.99.2
   NADH + H+ + Crotonyl-CoA → NAD + Butyryl-CoA  (cytosol)

4. 4-Trimethylammoniobutanal:NAD+ 1-oxidoreductase, EC 1.2.1.3, 1.2.1.47
   H2O + NAD + 4-Trimethylammoniobutanal → NADH + 2 H+ + gamma-butyrobetaine  (cytosol)

5. 5,10-Methylenetetrahydrofolate:glycine hydroxymethyltransferase, EC 2.1.2.1, 4.1.2.-
   Glycine + 4-Trimethylammoniobutanal ⇌ 3-Hydroxy-N6,N6,N6-trimethyl-L-lysine  (cytosol)

Subsystem: Lysine degradation